Clostridium_innocuum_HFG2 (aitorres2/Analysis-of-Metabolic-Interactions-in-a-Synthetic-Consortium-Including-Butyrogenic-Gut-Microbes): inosine 5'-phosphate degradation
Organism: [Clostridium] innocuum
15 reactions and 5 genes.

reaction | equation | compartment | EC | gene rule | PMID
rxn00834_c0: IMP:NAD+ oxidoreductase | H2O + NAD + IMP ⇌ H+ + NADH + XMP | cytosol | 1.1.1.205, 1.2.1.14 | contig_20_18015_16540 | -
rxn01138_c0: Adenosine:phosphate alpha-D-ribosyltransferase | Phosphate + Adenosine ⇌ Adenine + Ribose 1-phosphate | cytosol | 2.4.2.1 | contig_11_40901_40110 or contig_7_120707_121513 | -
rxn01859_c0: Deoxyadenosine:orthophosphate ribosyltransferase | Phosphate + Deoxyadenosine ⇌ Adenine + deoxyribose-1-phosphate | cytosol | 2.4.2.1 | contig_11_40901_40110 or contig_7_120707_121513 | -
rxn01446_c0: Deoxyguanosine:orthophosphate ribosyltransferase | Phosphate + Deoxyguanosine ⇌ Guanine + deoxyribose-1-phosphate | cytosol | 2.4.2.2, 2.4.2.4 | contig_11_40901_40110 or contig_58_210106_211401 or contig_7_120707_121513 | -
rxn01548_c0: guanosine:phosphate alpha-D-ribosyltransferase | Phosphate + Guanosine ⇌ Ribose 1-phosphate + Guanine | cytosol | 2.4.2.1 | contig_11_40901_40110 or contig_7_120707_121513 | -
rxn01358_c0: inosine:phosphate alpha-D-ribosyltransferase | Phosphate + Inosine ⇌ Ribose 1-phosphate + HYXN | cytosol | 2.4.2.1 | contig_11_40901_40110 or contig_7_120707_121513 | -
rxn01297_c0: hypoxanthine:NAD+ oxidoreductase | H2O + NAD + HYXN ⇌ H+ + NADH + XAN | cytosol | 1.17.1.4, 1.1.1.204 | contig_19_16898_14646 | -
rxn01522_c0: xanthine:NAD+ oxidoreductase | H2O + NAD + XAN ⇌ H+ + NADH + Urate | cytosol | 1.17.1.4, 1.1.1.204 | contig_19_16898_14646 | -
rxn01985_c0: Deoxyinosine:orthophosphate ribosyltransferase | Phosphate + Deoxyinosine ⇌ HYXN + deoxyribose-1-phosphate | cytosol | 2.4.2.2, 2.4.2.4 | contig_11_40901_40110 or contig_58_210106_211401 or contig_7_120707_121513 | -
rxn01799_c0: deoxyuridine:orthophosphate 2-deoxy-D-ribosyltransferase | Phosphate + Deoxyuridine ⇌ Uracil + deoxyribose-1-phosphate | cytosol | 2.4.2.2, 2.4.2.4 | contig_11_40901_40110 or contig_58_210106_211401 or contig_7_120707_121513 | -
rxn01684_c0: purine-nucleoside:phosphate ribosyltransferase | Phosphate + Nebularine ⇌ Ribose 1-phosphate + Purine | cytosol | 2.4.2.1 | contig_11_40901_40110 or contig_7_120707_121513 | -
rxn01646_c0: N-Ribosylnicotinamide:orthophosphate ribosyltransferase | Phosphate + N-Ribosylnicotinamide → H+ + Ribose 1-phosphate + Nicotinamide | cytosol | 2.4.2.1 | contig_11_40901_40110 or contig_7_120707_121513 | -
rxn01647_c0: Nicotinate D-ribonucleoside:orthophosphate ribosyltransferase | Phosphate + Nicotinate D-ribonucleoside → H+ + Ribose 1-phosphate + Niacin | cytosol | 2.4.2.1 | contig_11_40901_40110 or contig_7_120707_121513 | -
rxn01649_c0: Xanthosine:orthophosphate ribosyltransferase | Phosphate + Xanthosine → Ribose 1-phosphate + XAN | cytosol | 2.4.2.1 | contig_11_40901_40110 or contig_7_120707_121513 | -
rxn11768_c0: 6-thioinosine 5'-monophosphate:NAD+ oxidoreductase | H2O + NAD + 6-Thioinosine 5'-monophosphate ⇌ H+ + NADH + 6-Thioxanthine 5'-monophosphate | cytosol | 1.1.1.205, 1.2.1.14 | contig_20_18015_16540 | -